iYLI647 (yanglu12/FBA_Analysis): Dicarboxylic acid biosynthesis (C16DCA)
Organism: Yarrowia lipolytica CLIB122
3 reactions and 7 genes.

reaction | equation | compartment | EC | gene rule | PMID
Hexadecanoate hydroxylase | H + Nicotinamide adenine dinucleotide phosphate reduced + O2 + Hexadecanoate n C160 -> H2O + NADP+ + omega-hydroxy-hexadecanoate | cytoplasm | - | YALI0F01320g and YALI0D04422g | -
Fatty alcohol oxidase (hexadecanoate) | O2 + omega-hydroxy-hexadecanoate -> Hydrogen_peroxide + omega-oxo-hexadecanoate | cytoplasm | - | YALI0B14014g | -
Aldehyde dehydrogenase (hydroxy-hexadecanoate) | H2O + NAD+ + omega-oxo-hexadecanoate -> H + Nicotinamide adenine dinucleotide reduced + Hexadecanedioate | cytoplasm | - | YALI0B01298g and YALI0E15400g and YALI0A17875g and YALI0F23793g | -